Phenylobacterium-zucineum (paromita98/RECONSTRUCTION-OF-GENOME-SCALE-METABOLIC-MODEL): hypusine biosynthesis
Organism: Phenylobacterium zucineum
4 reactions.

- 2 H+ + NADH + Dehydrospermidine => NAD + Spermidine in the cytosol. spermidine:NAD+ oxidoreductase (EC 2.5.1.46, 1.1.1.249), no gene assigned.
- Spermidine + [enzyme]-lysine <=> H+ + 1,3-Propanediamine + [eIF5A-precursor]-deoxyhypusine in the cytosol. Spermidine:eIF5A-lysine 4-aminobutyltransferase (propane-1,3-diamine-forming) (EC 2.5.1.46, 1.1.1.249), no gene assigned.
- [enzyme]-lysine + Dehydrospermidine <=> 1,3-Propanediamine + N-(4-Aminobutylidene)-[enzyme]-lysine in the cytosol. dehydrospermidine:[enzyme]-lysine N-4-aminobutylidenetransferase (EC 2.5.1.46, 1.1.1.249), no gene assigned.
- H+ + NADH + N-(4-Aminobutylidene)-[enzyme]-lysine => NAD + [eIF5A-precursor]-deoxyhypusine in the cytosol. [eIF5A-precursor]-deoxyhypusine:NAD+ oxidoreductase (EC 2.5.1.46, 1.1.1.249), no gene assigned.